glycine biosynthesis II in Clostridiales bacterium UBA738
Subsystem of 1950931.0 (lanl/friendlyNets), a genome-scale metabolic model of Clostridiales bacterium UBA738. It holds 3 reactions.
The model file names no subsystems; reactions are grouped by the subsystem or pathway that their identifiers have in BiGG, VMH, KEGG or MetaCyc, so a group may be only a fragment of its pathway.

1. RXN-8629 (rxn25042_c0), EC 1.8.1.4
   DIHYDROLIPOYL-GCVH + NAD -> PROTEIN-LIPOYLLYSINE + NADH + H+  (cytosol)

2. glycine:H-protein-lipoyllysine oxidoreductase (decarboxylating, acceptor-amino-methylating) (rxn19764_c0), EC 1.4.4.2
   Glycine + H+ + PROTEIN-LIPOYLLYSINE -> CO2 + AMINOMETHYLDIHYDROLIPOYL-GCVH  (cytosol)

3. [protein]-8-S-aminomethyldihydrolipoyllysine:tetrahydrofolate aminomethyltransferase (ammonia-forming) (rxn19766_c0), EC 2.1.2.10
   AMINOMETHYLDIHYDROLIPOYL-GCVH + Tetrahydrofolate -> NH3 + 5-10-Methylenetetrahydrofolate + DIHYDROLIPOYL-GCVH  (cytosol)